One subsystem of filtered-Reactions.tbl (DriesClose/Validation-PaRMMoSaHN), a genome-scale metabolic model of an organism or community that the file does not name: 32 reactions and 8 genes.

reaction | equation | compartment | EC | gene rule | PMID
Butyryl-[acyl-carrier protein]:malonyl-CoA C-acyltransferase(decarboxylating, oxoacyl- and enoyl-reducing) | H+ + NADH + But-2-enoyl-[acyl-carrier protein] => NAD + Butyryl-ACP | cytosol | 1.3.1.9 | EGBHEG_18880 or EGBHEG_18885 | -
butyryl-[acyl-carrier protein]:malonyl-[acyl-carrier-protein] C-acyltransferase (decarboxylating) | H+ + Butyryl-ACP + Malonyl-acyl-carrierprotein- => CO2 + 3-Oxohexanoyl-[acp] + ACP | cytosol | 2.3.1.179, 2.3.1.41 | EGBHEG_11405 or EGBHEG_18875 or EGBHEG_18885 or EGBHEG_18895 or EGBHEG_25505 or EGBHEG_25510 or EGBHEG_25580 | -
Tetradecanoyl-[acyl-carrier protein]:malonyl-CoA C-acyltransferase(decarboxylating, oxoacyl- and enoyl-reducing) | H+ + NADH + (2E)-Tetradecenoyl-[acp] => NAD + Myristoyl-ACP | cytosol | 1.3.1.9 | EGBHEG_18880 or EGBHEG_18885 | -
Tetradecanoyl-[acyl-carrier protein]:malonyl-[acyl-carrier-protein] C-acyltransferase (decarboxylating) | H+ + Myristoyl-ACP + Malonyl-acyl-carrierprotein- => CO2 + 3-oxohexadecanoyl-acp + ACP | cytosol | 2.3.1.179, 2.3.1.41 | EGBHEG_11405 or EGBHEG_18875 or EGBHEG_18885 or EGBHEG_18895 or EGBHEG_25505 or EGBHEG_25510 or EGBHEG_25580 | -
Dodecanoyl-[acyl-carrier protein]:malonyl-CoA C-acyltransferase(decarboxylating, oxoacyl- and enoyl-reducing) | H+ + NADH + (2E)-Dodecenoyl-[acp] => NAD + Dodecanoyl-ACP | cytosol | 1.3.1.9 | EGBHEG_18880 or EGBHEG_18885 | -
dodecanoyl-[acyl-carrier-protein]:malonyl-[acyl-carrier-protein] C-acyltransferase (decarboxylating) | H+ + Dodecanoyl-ACP + Malonyl-acyl-carrierprotein- => CO2 + 3-oxotetradecanoyl-acp + ACP | cytosol | 2.3.1.179, 2.3.1.41 | EGBHEG_11405 or EGBHEG_18875 or EGBHEG_18885 or EGBHEG_18895 or EGBHEG_25505 or EGBHEG_25510 or EGBHEG_25580 | -
Octanoyl-[acyl-carrier protein]:malonyl-CoA C-acyltransferase(decarboxylating, oxoacyl- and enoyl-reducing) | H+ + NADH + (2E)-Octenoyl-[acp] => NAD + Octanoyl-ACP | cytosol | 1.3.1.9 | EGBHEG_18880 or EGBHEG_18885 | -
Octanoyl-[acyl-carrier protein]:malonyl-[acyl-carrier-protein] C-acyltransferase (decarboxylating) | H+ + Octanoyl-ACP + Malonyl-acyl-carrierprotein- => CO2 + 3-oxodecanoyl-acp + ACP | cytosol | 2.3.1.179, 2.3.1.41 | EGBHEG_11405 or EGBHEG_18875 or EGBHEG_18885 or EGBHEG_18895 or EGBHEG_25505 or EGBHEG_25510 or EGBHEG_25580 | -
Hexanoyl-[acyl-carrier protein]:malonyl-CoA C-acyltransferase(decarboxylating, oxoacyl- and enoyl-reducing) | H+ + NADH + (2E)-Hexenoyl-[acp] => NAD + Hexanoyl-ACP | cytosol | 1.3.1.9 | EGBHEG_18880 or EGBHEG_18885 | -
hexanoyl-[acyl-carrier protein]:malonyl-[acyl-carrier-protein] C-acyltransferase (decarboxylating) | H+ + Hexanoyl-ACP + Malonyl-acyl-carrierprotein- => CO2 + 3-oxooctanoyl-acp + ACP | cytosol | 2.3.1.179, 2.3.1.41 | EGBHEG_11405 or EGBHEG_18875 or EGBHEG_18885 or EGBHEG_18895 or EGBHEG_25505 or EGBHEG_25510 or EGBHEG_25580 | -
Decanoyl-[acyl-carrier protein]:malonyl-CoA C-acyltransferase(decarboxylating, oxoacyl- and enoyl-reducing) | H+ + NADH + (2E)-Decenoyl-[acp] => NAD + Decanoyl-ACP | cytosol | 1.3.1.9 | EGBHEG_18880 or EGBHEG_18885 | -
Decanoyl-[acyl-carrier protein]:malonyl-[acyl-carrier-protein] C-acyltransferase (decarboxylating) | H+ + Decanoyl-ACP + Malonyl-acyl-carrierprotein- => CO2 + 3-oxododecanoyl-acp + ACP | cytosol | 2.3.1.179, 2.3.1.41 | EGBHEG_11405 or EGBHEG_18875 or EGBHEG_18885 or EGBHEG_18895 or EGBHEG_25505 or EGBHEG_25510 or EGBHEG_25580 | -
Hexadecanoyl-[acyl-carrier protein]:malonyl-CoA C-acyltransferase(decarboxylating, oxoacyl- and enoyl-reducing) | H+ + NADH + (2E)-Hexadecenoyl-[acp] => NAD + hexadecanoyl-acp | cytosol | 1.3.1.9 | EGBHEG_18880 or EGBHEG_18885 | -
acyl-[acyl-carrier-protein]:NAD+ oxidoreductase | H+ + NADH + trans-2,3-Dehydroacyl-[acyl-carrier protein] => NAD + Acyl-[acyl-carrier protein] | cytosol | 1.3.1.9 | EGBHEG_18880 | -
rxn07579 | H+ + NADH + (2E)-Octadecenoyl-[acp] => NAD + Stearoyl-[acyl-carrier protein] | cytosol | 1.3.1.9 | EGBHEG_18880 | -
3-oxoacyl-[acyl-carrier-protein] synthase (n-C12:1) | H+ + Malonyl-acyl-carrierprotein- + cis-dec-3-enoyl-[acyl-carrier protein] => CO2 + ACP + 3-oxo-cis-dodec-5-enoyl-[acyl-carrier protein] | cytosol | 2.3.1.179, 2.3.1.41 | EGBHEG_11405 or EGBHEG_18895 or EGBHEG_25505 or EGBHEG_25510 | -
enoyl-[acyl-carrier-protein] reductase (NADH) (n-C12:1) | H+ + NADH + trans-3-cis-5-dodecenoyl-[acyl-carrier protein] <=> NAD + cis-dodec-5-enoyl-[acyl-carrier protein] | cytosol | 1.3.1.9 | EGBHEG_18880 | -
3-oxoacyl-[acyl-carrier-protein] synthase (n-C14:1) | H+ + Malonyl-acyl-carrierprotein- + cis-dodec-5-enoyl-[acyl-carrier protein] => CO2 + ACP + 3-oxo-cis-myristol-7-eoyl-[acyl-carrier protein] | cytosol | 2.3.1.179, 2.3.1.41 | EGBHEG_11405 or EGBHEG_18895 or EGBHEG_25505 or EGBHEG_25510 | -
enoyl-[acyl-carrier-protein] reductase (NADH) (n-C14:1) | H+ + NADH + trans-3-cis-7-myristoleoyl-[acyl-carrier protein] <=> NAD + Tetradecenoyl-ACP | cytosol | 1.3.1.9 | EGBHEG_18880 | -
3-oxoacyl-[acyl-carrier-protein] synthase (n-C16:1) | H+ + Malonyl-acyl-carrierprotein- + Tetradecenoyl-ACP => CO2 + ACP + 3-oxo-cis-palm-9-eoyl-[acyl-carrier protein] | cytosol | 2.3.1.179, 2.3.1.41 | EGBHEG_11405 or EGBHEG_18895 or EGBHEG_25505 or EGBHEG_25510 | -
trans hexadecenoyl-[acp] reductase | H+ + NADH + (2E)-Hexadecenoyl-[acp] => NAD + Palmitoyl-ACP | cytosol | 1.3.1.9 | EGBHEG_18880 | -
3-oxoacyl-[acyl-carrier-protein] synthase (n-C18:0) | H+ + Malonyl-acyl-carrierprotein- + Palmitoyl-ACP => CO2 + ACP + 3-Oxooctadecanoyl-[acyl-carrier protein] | cytosol | 2.3.1.179, 2.3.1.41 | EGBHEG_11405 or EGBHEG_18895 or EGBHEG_25505 or EGBHEG_25510 | -
enoyl-[acyl-carrier-protein] reductase (NADH) (n-C16:1) | H+ + NADH + trans-3-cis-9-palmitoleoyl-[acyl-carrier protein] <=> NAD + Hexadecenoyl-ACP | cytosol | 1.3.1.9 | EGBHEG_18880 | -
3-oxoacyl-[acyl-carrier-protein] synthase (n-C18:1) | H+ + Malonyl-acyl-carrierprotein- + Hexadecenoyl-ACP => CO2 + ACP + 3-oxo-cis-vacc-11-enoyl-[acyl-carrier protein] | cytosol | 2.3.1.179, 2.3.1.41 | EGBHEG_11405 or EGBHEG_18895 or EGBHEG_25505 or EGBHEG_25510 | -
enoyl-[acyl-carrier-protein] reductase (NADH) (n-C18:1) | H+ + NADH + trans-3-cis-11-vacceoyl-[acyl-carrier protein] <=> NAD + Octadecenoyl-ACP | cytosol | 1.3.1.9 | EGBHEG_18880 | -
b-ketoacyl synthetase (Iso-C14:0) | 12 H+ + 8 NADPH + 4 Malonyl-acyl-carrierprotein- + Iso-C6:0 ACP => 4 H2O + 4 CO2 + 8 NADP + 4 ACP + Iso-C14:0 ACP | cytosol | 2.3.1.179, 2.3.1.41 | EGBHEG_11405 or EGBHEG_18895 or EGBHEG_25505 or EGBHEG_25510 | -
b-ketoacyl synthetase (Iso-C15:0) | 12 H+ + 8 NADPH + 4 Malonyl-acyl-carrierprotein- + Iso-C7:0 ACP => 4 H2O + 4 CO2 + 8 NADP + 4 ACP + iso-C15:0 ACP | cytosol | 2.3.1.179, 2.3.1.41 | EGBHEG_11405 or EGBHEG_18895 or EGBHEG_25505 or EGBHEG_25510 | -
b-ketoacyl synthetase (C15:0) | 15 H+ + 10 NADPH + 5 Malonyl-acyl-carrierprotein- + Fatty Acid (n-C5:0 ACP) => 5 H2O + 5 CO2 + 10 NADP + 5 ACP + pentadecanoyl-ACP (n-C15:0ACP) | cytosol | 2.3.1.179, 2.3.1.41 | EGBHEG_11405 or EGBHEG_18895 or EGBHEG_25505 or EGBHEG_25510 | -
b-ketoacyl synthetase (Iso-C16:0) | 15 H+ + 10 NADPH + 5 Malonyl-acyl-carrierprotein- + Iso-C6:0 ACP => 5 H2O + 5 CO2 + 10 NADP + 5 ACP + Iso-C16:0 ACP | cytosol | 2.3.1.179, 2.3.1.41 | EGBHEG_11405 or EGBHEG_18895 or EGBHEG_25505 or EGBHEG_25510 | -
b-ketoacyl synthetase (C17:0) | 18 H+ + 12 NADPH + 6 Malonyl-acyl-carrierprotein- + Fatty Acid (n-C5:0 ACP) => 6 H2O + 6 CO2 + 12 NADP + 6 ACP + heptadecanoyl-ACP (n-C17:0ACP) | cytosol | 2.3.1.179, 2.3.1.41 | EGBHEG_11405 or EGBHEG_18895 or EGBHEG_25505 or EGBHEG_25510 | -
MALONYL-ACPDECARBOX-RXN | H+ + Malonyl-acyl-carrierprotein- => CO2 + Acetyl-ACP | cytosol | 2.3.1.179, 2.3.1.41 | EGBHEG_11405 or EGBHEG_18895 or EGBHEG_25505 or EGBHEG_25510 | -
Acyl-[acyl-carrier-protein]:malonyl-[acyl-carrier-protein] C-acyltransferase (decarboxylating) | H+ + Malonyl-acyl-carrierprotein- + Acetyl-ACP => CO2 + Acetoacetyl-ACP + ACP | cytosol | 2.3.1.179, 2.3.1.41 | EGBHEG_11405 or EGBHEG_18875 or EGBHEG_18885 or EGBHEG_18895 or EGBHEG_25505 or EGBHEG_25510 or EGBHEG_25580 | -

Subsystem: oleate biosynthesis IV (anaerobic)